KBase model GCF_000815065.1: Cysteine and methionine metabolism
Organism: Mesomycoplasma flocculare ATCC 27399
6 reactions and 3 genes.
The model file names no subsystems; reactions are grouped by the subsystem or pathway that their identifiers have in BiGG, VMH, KEGG or MetaCyc, so a group may be only a fragment of its pathway.

1. Methylthioadenosine methylthioribohydrolase (rxn01021_c0), EC 3.2.2.16, 3.2.2.9
   H2O + 5-Methylthioadenosine <-> Adenine + 5-Methylthio-D-ribose  (cytosol)
   Genes: MYF_RS01040 and MYF_RS00985
   KEGG R01401

2. S-Adenosyl-L-homocysteine homocysteinylribohydrolase (rxn00143_c0), EC 3.2.2.9
   H2O + S-Adenosyl-homocysteine <-> Adenine + S-Ribosylhomocysteine  (cytosol)
   Genes: MYF_RS00985 and MYF_RS01040
   KEGG R00194

3. 5-Methyltetrahydrofolate:L-homocysteine S-methyltransferase (rxn00693_c0), EC 2.1.1.13
   Homocysteine + 5-Methyltetrahydrofolate -> L-Methionine + Tetrahydrofolate  (cytosol)
   KEGG R00946

4. ATP:L-methionine S-adenosyltransferase (rxn00126_c0), EC 2.5.1.6
   H2O + ATP + L-Methionine -> Phosphate + PPi + S-Adenosyl-L-methionine + H+  (cytosol)
   Genes: MYF_RS01190
   KEGG R00177

5. S-adenosyl-L-methionine methylthioadenosine-lyase (1-aminocyclopropane-1-carboxylate-forming) (rxn00128_c0), EC 4.4.1.14
   H+ + 5-Methylthioadenosine + 1-Aminocyclopropane-1-carboxylate -> S-Adenosyl-L-methionine  (cytosol)
   KEGG R00179

6. L-Cysteine hydrogen-sulfide-lyase (deaminating; pyruvate-forming) (rxn00566_c0), EC 4.1.99.1, 4.4.1.1, 4.4.1.28
   NH3 + Pyruvate + H+ + H2S -> H2O + L-Cysteine  (cytosol)
   KEGG R00782